Organism: Saccharomyces cerevisiae S288C
Source: YMDB

Reactions of these enzymes among the pathway's metabolites:
1. PA(10:0/14:0) + Hydrogen Ion + Cytidine triphosphate => Pyrophosphate + CDP-DG(10:0/14:0); enzyme: Phosphatidate cytidylyltransferase (CDS1), Phosphatidate cytidylyltransferase, mitochondrial (TAM41)
2. CDP-DG(10:0/14:0) + Glycerol 3-phosphate => PGP(16:0/16:0) + Hydrogen Ion + Cytidine monophosphate; enzyme: CDP-diacylglycerol--glycerol-3-phosphate 3-phosphatidyltransferase (PGS1)
3. PGP(16:0/16:0) + water => phosphate + PG(16:0/16:0); enzyme: Phosphatidylglycerophosphatase GEP4, mitochondrial (GEP4)
4. PG(16:0/16:0) + CDP-DG(16:1(11Z)/28:1(11Z)) => Cytidine monophosphate + Hydrogen Ion + CL(10:0/14:0/16:1(11Z)/28:1(11Z)); enzyme: Cardiolipin synthase (CRD1)
5. CL(10:0/14:0/16:1(11Z)/28:1(11Z)) => 1-MLCL(0:0/16:0/16:0/16:0); enzyme: Cld1p (N1P9W4)
6. 2-MLCL(16:0/16:0/16:0/0:0) => CL(10:0/14:0/16:1(11Z)/28:1(11Z)); enzyme: Taz1p (N1NWI7)

Proteins:
Probable 1-acyl-sn-glycerol-3-phosphate acyltransferase (SLC1, YDL052C, P33333); Glycerol-3-phosphate O-acyltransferase 1 (GPT1, YBL011W, P32784); Glycerol-3-phosphate O-acyltransferase 2 (GPT2, YKR067W, P36148); Lysophospholipid acyltransferase (ALE1, YOR175C, Q08548); CDP-diacylglycerol--glycerol-3-phosphate 3-phosphatidyltransferase (PGS1, YCL004W, P25578); Phosphatidate cytidylyltransferase (CDS1, YBR029C, P38221); Cardiolipin synthase (CRD1, YDL142C, Q07560); Lipase 5 (TGL5, YOR081C, Q12043); Lipase 4 (TGL4, YKR089C, P36165); Phosphatidylglycerophosphatase GEP4, mitochondrial (GEP4, YHR100C, P38812); Taz1p (N1NWI7); Cld1p (N1P9W4); Mitochondrial distribution and morphology protein 35 (MDM35, YKL053C-A, O60200); Mitochondrial distribution and morphology protein 10 (MDM10, YAL010C, P18409); Maintenance of mitochondrial morphology protein 1 (MMM1, YLL006W, P41800); Mitochondrial distribution and morphology protein 34 (MDM34, YGL219C, P53083); Phosphatidate cytidylyltransferase, mitochondrial (TAM41, YGR046W, P53230); Protein UPS1, mitochondrial (UPS1, YLR193C, Q05776); Lysophosphatidic acid:oleoyl-CoA acyltransferase 1 (LOA1, YPR139C, Q06508); Mitochondrial distribution and morphology protein 12 (MDM12, YOL009C, Q92328)

Metabolites:
Coenzyme A; Glycerol 3-phosphate; Pyrophosphate; LPA(16:0/0:0); Cytidine triphosphate; Palmityl-CoA; Dihydroxyacetone phosphate; Cytidine monophosphate; NADPH; NADP; hexadec-2-enoyl-CoA; palmitoyl-CoA; hydron; water; phosphate; PA(16:0/16:1(9Z)); CL(10:0/14:0/16:1(11Z)/28:1(11Z)); 1-MLCL(0:0/16:0/16:0/16:0); 2-MLCL(16:0/16:0/16:0/0:0); CDP-DG(10:0/14:0); CDP-DG(16:1(11Z)/28:1(11Z)); PA(10:0/14:0); PGP(16:0/16:0); PG(16:0/16:0); Glycerone phosphate

Pathway: Cardiolipin Biosynthesis CL(10:0/14:0/16:1(11Z)/28:1(11Z)) (PW004112)